One subsystem of 1262889.0 (lanl/friendlyNets), a genome-scale metabolic model of Eubacterium sp. CAG:38: 11 reactions and 13 genes.
The model file names no subsystems; reactions are grouped by the subsystem or pathway that their identifiers have in BiGG, VMH, KEGG or MetaCyc, so a group may be only a fragment of its pathway.

1. ATP:oxaloacetate carboxy-lyase (transphosphorylating;phosphoenolpyruvate-forming), EC 4.1.1.49
   Oxaloacetate + ATP -> CO2 + Phosphoenolpyruvate + ADP  (cytosol)
   Genes: CDE36540.1

2. 2-phospho-D-glycerate hydro-lyase (phosphoenolpyruvate-forming), EC 4.2.1.11
   2-Phospho-D-glycerate <-> H2O + Phosphoenolpyruvate  (cytosol)
   Genes: CDE37246.1

3. ATP:pyruvate 2-O-phosphotransferase, EC 2.7.1.40
   ATP + Pyruvate -> ADP + Phosphoenolpyruvate + H+  (cytosol)
   Genes: CDE36134.1

4. D-Glyceraldehyde-3-phosphate:NAD+ oxidoreductase(phosphorylating), EC 1.2.1.12, 1.2.1.59
   NAD + Phosphate + Glyceraldehyde3-phosphate <-> 1,3-Bisphospho-D-glycerate + NADH + H+  (cytosol)
   Genes: CDE35667.1

5. ATP:3-phospho-D-glycerate 1-phosphotransferase, EC 2.7.2.3
   ATP + 3-Phosphoglycerate <-> ADP + 1,3-Bisphospho-D-glycerate  (cytosol)
   Genes: CDE35666.1

6. beta-D-Glucose 6-phosphate ketol-isomerase, EC 5.3.1.9
   beta-D-Glucose 6-phosphate <-> D-fructose-6-phosphate  (cytosol)
   Genes: CDE35895.1

7. D-glyceraldehyde-3-phosphate aldose-ketose-isomerase, EC 5.3.1.1
   Glyceraldehyde3-phosphate <-> Glycerone-phosphate  (cytosol)
   Genes: CDE35665.1

8. 2-Phospho-D-glycerate 2,3-phosphomutase, EC 5.4.2.1, 5.4.2.11, 5.4.2.12
   2-Phospho-D-glycerate <-> 3-Phosphoglycerate  (cytosol)
   Genes: CDE35664.1

9. Ethanol:NAD+ oxidoreductase, EC 1.1.1.1, 1.1.1.71
   Ethanol + NAD <-> NADH + H+ + Acetaldehyde  (cytosol)
   Genes: CDE35816.1 or CDE35725.1

10. pyruvate:thiamin diphosphate acetaldehydetransferase (decarboxylating), EC 1.2.4.1, 2.2.1.6, 4.1.1.1
   Pyruvate + TPP + H+ -> 2-Hydroxyethyl-ThPP + CO2  (cytosol)
   Genes: CDE37291.1 and CDE35494.1

11. D-glucose 1-epimerase, EC 5.1.3.3
   D-Glucose <-> beta-D-Glucose  (cytosol)
   Genes: CDE36373.1

Genes: CDE36540.1, CDE36134.1, CDE35667.1, CDE35895.1, CDE35665.1, CDE35666.1, CDE35664.1, CDE35816.1, CDE35725.1, CDE37291.1, CDE35494.1, CDE37246.1, CDE36373.1

Subsystem: Glycolysis / Gluconeogenesis